Cardiolipin Biosynthesis CL(14:0/15:0/18:3(9Z,12Z,15Z)/20:1(11Z)) (SMP0096497, PW097520)

Organism: Drosophila melanogaster
Category: Metabolic

Summary
Cardiolipin (CL) is an important component of the inner mitochondrial membrane where it constitutes about 20% of the total lipid composition. It is essential for the optimal function of numerous enzymes that are involved in mitochondrial energy metabolism (Wikipedia). Cardiolipin biosynthesis occurs mainly in the mitochondria, but there also exists an alternative synthesis route for CDP-diacylglycerol that takes place in the endoplasmic reticulum. This second route may supplement this pathway. All membrane-localized enzymes are coloured dark green in the image. First, dihydroxyacetone phosphate (or glycerone phosphate) from glycolysis is used by the cytosolic enzyme glycerol-3-phosphate dehydrogenase [NAD(+)] to synthesize sn-glycerol 3-phosphate. Second, the mitochondrial outer membrane enzyme glycerol-3-phosphate acyltransferase esterifies an acyl-group to the sn-1 position of sn-glycerol 3-phosphate to form 1-acyl-sn-glycerol 3-phosphate (lysophosphatidic acid or LPA). Third, the enzyme 1-acyl-sn-glycerol-3-phosphate acyltransferase converts LPA into phosphatidic acid (PA or 1,2-diacyl-sn-glycerol 3-phosphate) by esterifying an acyl-group to the sn-2 position of the glycerol backbone. PA is then transferred to the inner mitochondrial membrane to continue cardiolipin synthesis. Fourth, magnesium-dependent phosphatidate cytidylyltransferase catalyzes the conversion of PA into CDP-diacylglycerol. Fifth, CDP-diacylglycerol--glycerol-3-phosphate 3-phosphatidyltransferase synthesizes phosphatidylglycerophosphate (PGP). Sixth, phosphatidylglycerophosphatase and protein-tyrosine phosphatase dephosphorylates PGP to form phosphatidylglycerol (PG). Last, cardiolipin synthase catalyzes the synthesis of cardiolipin by transferring a phosphatidyl group from a second CDP-diacylglycerol to PG. It requires a divalent metal cation cofactor.

Steps
1. NADH + Dihydroxyacetone phosphate + Hydrogen Ion => NAD + Glycerol 3-phosphate; catalysed by Glycerol-3-phosphate dehydrogenase [NAD(+)], cytoplasmic (Gpdh)
2. Tetradecanoyl-CoA + Glycerol 3-phosphate => Coenzyme A + LPA(14:0/0:0); catalysed by BcDNA.GH07066 (mino)
3. Pentadecanoyl-CoA + LPA(14:0/0:0) => Coenzyme A + PA(14:0/15:0); catalysed by 1-acyl-sn-glycerol-3-phosphate acyltransferase (Agpat1)
4. Transport: PA(14:0/15:0) [Mitochondrial Outer Membrane] => PA(14:0/15:0) [Mitochondrial Inner Membrane]
5. Cytidine triphosphate + PA(14:0/15:0) => CDP-DG(14:0/15:0) + Pyrophosphate; catalysed by Phosphatidate cytidylyltransferase (CdsA-RA); EC 2.7.7.41
6. CDP-DG(14:0/15:0) + Glycerol 3-phosphate => Cytidine monophosphate + PGP(14:0/15:0); catalysed by CDP-diacylglycerol--glycerol-3-phosphate 3-phosphatidyltransferase (PL D); EC 2.7.8.5
7. Water + PGP(14:0/15:0) => PG(14:0/15:0) + Phosphate; catalysed by Phosphatidylglycerophosphatase and protein-tyrosine phosphatase 1 (PTPMT1)
8. PG(14:0/15:0) + CDP-DG(18:3(9Z,12Z,15Z)/20:1(11Z)) => Cytidine monophosphate + CL(14:0/15:0/18:3(9Z,12Z,15Z)/20:1(11Z)); catalysed by Probable cardiolipin synthase (CMP-forming) (CLS)

Linked pathways
Glycolysis via Dihydroxyacetone phosphate

Proteins
Phosphatidate cytidylyltransferase (CdsA-RA, B6IDT4); BcDNA.GH07066 (mino, Q9Y137); 1-acyl-sn-glycerol-3-phosphate acyltransferase (Agpat1, Q9VYJ4); Glycerol-3-phosphate dehydrogenase [NAD(+)], cytoplasmic (Gpdh, Q9VML0); CDP-diacylglycerol--glycerol-3-phosphate 3-phosphatidyltransferase (PL D, Q9VE36); Phosphatidylglycerophosphatase and protein-tyrosine phosphatase 1 (PTPMT1, Q9VCI6); Probable cardiolipin synthase (CMP-forming) (CLS, Q9VBN4)

Metabolites
CDP-DG(14:0/15:0); CDP-DG(18:3(9Z,12Z,15Z)/20:1(11Z)); CL(14:0/15:0/18:3(9Z,12Z,15Z)/20:1(11Z)); Coenzyme A; Cytidine monophosphate; Cytidine triphosphate; Dihydroxyacetone phosphate; Glycerol 3-phosphate; Hydrogen Ion; LPA(14:0/0:0); NAD; NADH; PA(14:0/15:0); PG(14:0/15:0); PGP(14:0/15:0); Pentadecanoyl-CoA; Phosphate; Pyrophosphate; Tetradecanoyl-CoA; Water

References
PMID 21676256, PMID 22409430